TCA cycle III (animals) in an organism or community that the file does not name
Subsystem of BPE_RA8 (Devlin-Moyer/macaw), a genome-scale metabolic model of an organism or community that the file does not name. It holds 9 reactions and 12 genes.

1. succinate dehydrogenase;succinate:quinone oxidoreductase;succinate-ubiquinone reductase;succinate dehydrogenase (ubiquinone), EC 1.3.5.1
   succinate + UQ => fumarate + UQH2  (system)
   Genes: BP2360 or BP2361

2. fumarase;fumarase B;fumarate hydratase;fumarase C;;fumarase A, EC 4.2.1.2
   (S)-malate <=> fumarate + H2O  (system)
   Genes: BP0248

3. succinyl-CoA synthetase;succinyl-CoA synthetase (ADP-forming);succinyl-CoA ligase;succinate-CoA ligase;Succinyl-CoA ligase, EC 6.2.1.5
   ATP + coenzyme A + succinate <=> ADP + phosphate + succinyl-CoA  (system)
   Genes: BP2540 or BP2541

4. dihydrolipoyllysine-residue succinyltransferase;dihydrolipoyltranssuccinylase, EC 2.3.1.61
   Oxo-glutarate-dehydrogenase-DH-lipoyl + succinyl-CoA <=> coenzyme A + Oxo-glutarate-dehydro-suc-DH-lipoyl  (system)
   Genes: BP1125

5. malate dehydrogenase;malate dehydrogenase (NAD);malate dehydrogenase (NAD-linked), EC 1.1.1.37
   (S)-malate + NAD+ <=> NADH + oxaloacetate + H+  (system)
   Genes: BP2365

6. citrate synthase;, EC 2.3.3.16, 2.3.3.1
   acetyl-CoA + oxaloacetate + H2O => citrate + coenzyme A + H+  (system)
   Genes: BP2358

7. aconitase;citrate hydro-lyase (cis-aconitate-forming);aconitate hydratase;citrate dehydratase;Cytoplasmic aconitate hydratase
   citrate <=> cis-aconitate + H2O  (system)
   Genes: BP2014 or BP2021 or BP2369

8. aconitate hydratase;D-threo-isocitrate hydro-lyase (cis-aconitate-forming);aconitase
   cis-aconitate + H2O <=> D-threo-isocitrate  (system)
   Genes: BP2014 or BP2021

9. oxoglutarate dehydrogenase;2-oxoglutarate decarboxylase, EC 1.2.4.2
   2-oxoglutarate + Oxo-glutarate-dehydrogenase-lipoyl + H+ => CO2 + Oxo-glutarate-dehydro-suc-DH-lipoyl  (system)
   Genes: BP1124